One subsystem of AGORA2 Escherichia coli O157 str NCCP15739, a genome-scale metabolic model of Escherichia coli O157 str NCCP15739, version 2.01: 18 reactions and 7 genes.

- L-alanyl-L-aspartate + Water ⇌ L-alanine + L-aspartate in the cytosol. Hydrolysis of L-alanyl-L-aspartate (EC 3.4.11.23), encoded by D809_RS0101555 or D809_RS0120550 or D809_RS0111835 or D809_RS0106350 or D809_RS0123625 or D809_RS0108670 or D809_RS0100270.
- L-alanyl-L-glutamine + Water ⇌ L-alanine + L-glutamine in the cytosol. Hydrolysis of L-alanyl-L-glutamine (EC 3.4.11.23), encoded by D809_RS0101555 or D809_RS0120550 or D809_RS0111835 or D809_RS0106350 or D809_RS0123625 or D809_RS0108670 or D809_RS0100270.
- L-alanyl-L-glutamate + Water ⇌ L-alanine + L-glutamate in the cytosol. Hydrolysis of L-alanyl-L-glutamate (EC 3.4.11.23), encoded by D809_RS0101555 or D809_RS0120550 or D809_RS0111835 or D809_RS0106350 or D809_RS0123625 or D809_RS0108670 or D809_RS0100270.
- L-alanylglycine + Water ⇌ L-alanine + Glycine in the cytosol. Hydrolysis of L-alanylglycine (EC 3.4.11.23), encoded by D809_RS0101555 or D809_RS0120550 or D809_RS0111835 or D809_RS0106350 or D809_RS0123625 or D809_RS0108670 or D809_RS0100270.
- L-alanyl-L-histidine + Water ⇌ L-alanine + L-histidine in the cytosol. Hydrolysis of L-alanyl-L-histidine (EC 3.4.11.23), encoded by D809_RS0101555 or D809_RS0120550 or D809_RS0111835 or D809_RS0106350 or D809_RS0123625 or D809_RS0108670 or D809_RS0100270.
- L-alanyl-L-leucine + Water ⇌ L-alanine + L-leucine in the cytosol. Hydrolysis of L-alanyl-L-leucine (EC 3.4.11.23), encoded by D809_RS0101555 or D809_RS0120550 or D809_RS0111835 or D809_RS0106350 or D809_RS0123625 or D809_RS0108670 or D809_RS0100270.
- L-alanyl-L-threonine + Water ⇌ L-alanine + L-threonine in the cytosol. Hydrolysis of L-alanyl-L-threonine (EC 3.4.11.23), encoded by D809_RS0101555 or D809_RS0120550 or D809_RS0111835 or D809_RS0106350 or D809_RS0123625 or D809_RS0108670 or D809_RS0100270.
- Water + L-methionyl-L-alanine ⇌ L-alanine + L-methionine in the cytosol. Hydrolysis of L-methionyl-L-alanine (EC 3.4.11.23), encoded by D809_RS0101555 or D809_RS0120550 or D809_RS0111835 or D809_RS0106350 or D809_RS0123625 or D809_RS0108670 or D809_RS0100270.
- Glycyl-L-methionine + Water ⇌ Glycine + L-methionine in the cytosol. Hydrolysis of Glycyl-L-methionine (EC 3.4.11.23), encoded by D809_RS0101555 or D809_RS0120550 or D809_RS0111835 or D809_RS0106350 or D809_RS0123625 or D809_RS0108670 or D809_RS0100270.
- Glycyl-L-asparagine + Water ⇌ L-asparagine + Glycine in the cytosol. Hydrolysis of Glycyl-L-asparagine (EC 3.4.11.23), encoded by D809_RS0101555 or D809_RS0120550 or D809_RS0111835 or D809_RS0106350 or D809_RS0123625 or D809_RS0108670 or D809_RS0100270.
- Glycyl-L-aspartate + Water ⇌ L-aspartate + Glycine in the cytosol. Hydrolysis of Glycyl-L-aspartate (EC 3.4.11.23), encoded by D809_RS0101555 or D809_RS0120550 or D809_RS0111835 or D809_RS0106350 or D809_RS0123625 or D809_RS0108670 or D809_RS0100270.
- Glycyl-L-glutamine + Water ⇌ L-glutamine + Glycine in the cytosol. Hydrolysis of Glycyl-L-glutamine (EC 3.4.11.23), encoded by D809_RS0101555 or D809_RS0120550 or D809_RS0111835 or D809_RS0106350 or D809_RS0123625 or D809_RS0108670 or D809_RS0100270.
- Glycyl-L-glutamate + Water ⇌ L-glutamate + Glycine in the cytosol. Hydrolysis of Glycyl-L-glutamate (EC 3.4.11.23), encoded by D809_RS0101555 or D809_RS0120550 or D809_RS0111835 or D809_RS0106350 or D809_RS0123625 or D809_RS0108670 or D809_RS0100270.
- Glycylleucine + Water ⇌ Glycine + L-leucine in the cytosol. Hydrolysis of Glycylleucine (EC 3.4.11.2), encoded by D809_RS0101555 or D809_RS0120550 or D809_RS0111835 or D809_RS0106350 or D809_RS0123625 or D809_RS0108670 or D809_RS0100270.
- Glycylphenylalanine + Water ⇌ Glycine + L-phenylalanine in the cytosol. Hydrolysis of Glycylphenylalanine (EC 3.4.11.2), encoded by D809_RS0101555 or D809_RS0120550 or D809_RS0111835 or D809_RS0106350 or D809_RS0123625 or D809_RS0108670 or D809_RS0100270.
- Glycylproline + Water ⇌ Glycine + L-proline in the cytosol. Hydrolysis of Prolylglycine (EC 3.4.13.18), encoded by D809_RS0101555 or D809_RS0120550 or D809_RS0111835 or D809_RS0106350 or D809_RS0123625 or D809_RS0108670 or D809_RS0100270.
- Glycyl-L-tyrosine + Water ⇌ Glycine + L-tyrosine in the cytosol. Hydrolysis of Glycyl-L-tyrosine (EC 3.4.11.23), encoded by D809_RS0101555 or D809_RS0120550 or D809_RS0111835 or D809_RS0106350 or D809_RS0123625 or D809_RS0108670 or D809_RS0100270.
- Gly-Cys + Water → L-cysteine + Glycine in the cytosol. Gly-Cys aminopeptidase, encoded by D809_RS0101555 or D809_RS0120550 or D809_RS0111835 or D809_RS0106350 or D809_RS0123625 or D809_RS0108670 or D809_RS0100270.

Genes: D809_RS0101555, D809_RS0120550, D809_RS0111835, D809_RS0106350, D809_RS0123625, D809_RS0108670, D809_RS0100270

Subsystem: Peptide metabolism